Propanoate metabolism in an organism or community that the file does not name
Subsystem of F3R08 (sirno/niche_expansion_data), a genome-scale metabolic model of an organism or community that the file does not name. It holds 3 reactions and 5 genes.
The model file names no subsystems; reactions are grouped by the subsystem or pathway that their identifiers have in BiGG, VMH, KEGG or MetaCyc, so a group may be only a fragment of its pathway.

1. Acetyl-CoA synthase (propionate) (ACS2), EC 6.2.1.17
   ATP + CoA + Propionate (n-C3:0) -> AMP + Propanoyl-CoA + Diphosphate  (cytosol)
   Genes: SEED_fig_6666666_304738_peg_322

2. Propionyl-CoA carboxylase (PPCOAC), EC 6.4.1.3
   ATP + Bicarbonate + Propanoyl-CoA -> ADP + H+ + (S)-Methylmalonyl-CoA + Phosphate  (cytosol)
   Genes: SEED_fig_6666666_304738_peg_2365 or SEED_fig_6666666_304738_peg_2368

3. (S)-Methylmalonate semialdehyde:NAD+ oxidoreductase (CoA-propanoylating) (MMTSAO), EC 1.2.1.27
   CoA + NAD+ + (S)-Methylmalonate semialdehyde -> CO2 + NADH + Propanoyl-CoA  (cytosol)
   Genes: SEED_fig_6666666_304738_peg_2270 or SEED_fig_6666666_304738_peg_2703